One subsystem of SRR9205910.asm1 (Gibbons-Lab/2021_microbiome_course_data), a genome-scale metabolic model of an organism or community that the file does not name: 4 reactions and 3 genes.
The model file names no subsystems; reactions are grouped by the subsystem or pathway that their identifiers have in BiGG, VMH, KEGG or MetaCyc, so a group may be only a fragment of its pathway.

- H2O + Se-Adenosylselenohomocysteine -> Adenosine + Selenohomocysteine in the cytosol. Se-Adenosylselenohomocysteine hydrolase (EC 3.3.1.1), encoded by k141_0_76. MetaNetX MNXR104302.
- H2O + Se-Adenosylselenohomocysteine <-> Adenosine + Selenohomocysteine in the cytosol. Se-Adenosylselenohomocysteine hydrolase (EC 3.3.1.1), encoded by k141_0_76. MetaNetX MNXR104302.
- O-Acetyl-L-serine + Selenide -> Acetate + Selenocysteine in the cytosol. O3-Acetyl-L-serine acetate-lyase (adding hydrogen sulfide), cytosol (EC 2.5.1.47), encoded by k141_1_90. KEGG R03601; MetaNetX MNXR95414.
- NADPH + Selenocysteine -> L-Alanine + NADP+ + Selenide in the cytosol. Selenocysteine lyase (nadph), encoded by k141_63_8. MetaNetX MNXR104313.

Genes: k141_1_90, k141_0_76, k141_63_8

Subsystem: Selenoamino acid metabolism